One subsystem of KBase model GCF_000012325.1, a genome-scale metabolic model of Colwellia psychrerythraea 34H: 6 reactions and 5 genes.
The model file names no subsystems; reactions are grouped by the subsystem or pathway that their identifiers have in BiGG, VMH, KEGG or MetaCyc, so a group may be only a fragment of its pathway.

1. 5,10-methylenetetrahydrofolate:NADP+ oxidoreductase, EC 1.5.1.5
   NADP + 5-10-Methylenetetrahydrofolate <-> NADPH + 5-10-Methenyltetrahydrofolate  (cytosol)
   Genes: CPS_RS16950 and CPS_RS14025

2. 5,10-Methenyltetrahydrofolate 5-hydrolase(decyclizing), EC 3.5.4.9
   H2O + 5-10-Methenyltetrahydrofolate <-> H+ + 10-Formyltetrahydrofolate  (cytosol)
   Genes: CPS_RS16950 and CPS_RS14025

3. 5-Formyltetrahydrofolate cyclo-ligase (ADP-forming), EC 6.3.3.2
   ATP + 5-Formyltetrahydrofolate -> ADP + Phosphate + 5-10-Methenyltetrahydrofolate  (cytosol)
   Genes: CPS_RS16315

4. 5,6,7,8-Tetrahydrofolate:NADP+ oxidoreductase, EC 1.5.1.3
   NADP + Tetrahydrofolate <-> NADPH + H+ + Dihydrofolate  (cytosol)
   Genes: CPS_RS11930 or CPS_RS20180

5. Dihydrofolate:NADP+ oxidoreductase, EC 1.5.1.3
   NADP + Dihydrofolate <-> NADPH + H+ + Folate  (cytosol)
   Genes: CPS_RS11930 or CPS_RS20180

6. 5-methyltetrahydrofolate:NADP+ oxidoreductase, EC 1.5.1.20
   NADPH + H+ + 5-10-Methylenetetrahydrofolate -> NADP + 5-Methyltetrahydrofolate  (cytosol)

Subsystem: One carbon pool by folate